AGORA2 Sarcina nov ERR1022468: Glutathione metabolism
Organism: Sarcina nov ERR1022468
3 reactions and 7 genes.

- L-cysteinylglycine + Water -> L-cysteine + Glycine in the cytosol. Alanyl Aminopeptidase (Cys-Gly) (EC 3.4.11.1, 3.4.11.2, 3.4.11.23, 3.4.13.-, 3.4.13.18), encoded by (ERR1022468.contigs.RAST.CDS.2459 or ERR1022468.contigs.RAST.CDS.772) or ERR1022468.contigs.RAST.CDS.681 or ERR1022468.contigs.RAST.CDS.1139 or ERR1022468.contigs.RAST.CDS.3470 or ERR1022468.contigs.RAST.CDS.798.
- ATP + L-cysteine + L-glutamate -> ADP + gamma-L-Glutamyl-L-cysteine + proton + hydrogenphosphate in the cytosol. Gamma-Glutamylcysteine Synthetase (EC 6.3.2.2), encoded by ERR1022468.contigs.RAST.CDS.920.
- ATP + gamma-L-Glutamyl-L-cysteine + Glycine -> ADP + Reduced glutathione + proton + hydrogenphosphate in the cytosol. Glutathione Synthetase (EC 6.3.2.3), encoded by ERR1022468.contigs.RAST.CDS.920.